Nitrotoluene degradation - Salmonella enterica subsp. enterica serovar Gallinarum/pullorum RKS5078
KEGG pathway sel00633
Organism: Salmonella enterica subsp. enterica serovar Gallinarum/pullorum RKS5078 (Prokaryotes > Bacteria > Enterobacteria > Salmonella)
Genes are placed on KEGG's reference pathway by orthology. The organism may not use every step.
Class: Metabolism > Xenobiotics biodegradation and metabolism

Reactions
* Trinitrotoluene => 4-Hydroxylamino-2,6-dinitrotoluene. Trinitrotoluene + 2 NADPH + 2 H+ <=> 4-Hydroxylamino-2,6-dinitrotoluene + 2 NADP+ + H2O (R08014, EC 1.-.-.-). Catalysed by nitroreductase: SPUL_2094; nitroreductase / dihydropteridine reductase: nfnB (SPUL_2389); N-ethylmaleimide reductase: nemA (SPUL_1251).
* 2,4-Diamino-6-nitrotoluene <=> 2,4-Diamino-6-hydroxylaminotoluene (R08034, EC 1.12.99.6). Catalysed by hydrogenase large subunit: SPUL_1355, SPUL_1603, hybC (SPUL_3153); hydrogenase small subunit: hyaA (SPUL_1356), SPUL_1602, hypO (SPUL_3156).
* Trinitrotoluene => 4-Hydroxylamino-2,6-dinitrotoluene. Trinitrotoluene + 2 NADH + 2 H+ <=> 4-Hydroxylamino-2,6-dinitrotoluene + 2 NAD+ + H2O (R08017, EC 1.-.-.-). Catalysed by nitroreductase: SPUL_2094; nitroreductase / dihydropteridine reductase: nfnB; N-ethylmaleimide reductase: nemA.
* Trinitrotoluene => 2-Hydroxylamino-4,6-dinitrotoluene. Trinitrotoluene + 2 NADH + 2 H+ <=> 2-Hydroxylamino-4,6-dinitrotoluene + 2 NAD+ + H2O (R08042, EC 1.-.-.-). Catalysed by nitroreductase: SPUL_2094; nitroreductase / dihydropteridine reductase: nfnB; N-ethylmaleimide reductase: nemA.
